Kineococcus radiotolerans SRS30216 SEED model (ModelSEED/ProjectNotebooks): MLST
Organism: Kineococcus radiotolerans SRS30216 = ATCC BAA-149
4 reactions and 4 genes.

1. Acetyl-CoA:acetyl-CoA C-acetyltransferase (rxn00874), EC 2.3.1.9
   Acetyl-CoA + Butyryl-CoA <=> CoA + 3-Oxohexanoyl-CoA  (cytosol)
   Genes: (peg.2767) or (peg.3117)

2. Acetyl-CoA:orthophosphate acetyltransferase (rxn00173), EC 2.3.1.8
   Phosphate + Acetyl-CoA + H+ <=> CoA + Acetylphosphate  (cytosol)
   Genes: peg.4725

3. ATP:(d)GMP phosphotransferase (rxn01509), EC 2.7.4.8
   ATP + dGMP <=> ADP + dGDP  (cytosol)
   Genes: peg.2260

4. ATP:(d)GMP phosphotransferase (rxn00239), EC 2.7.4.8
   ATP + GMP <=> ADP + GDP  (cytosol)
   Genes: peg.2260

Genes: peg.2767, peg.3117, peg.4725, peg.2260